kh2_transposed_filled_constrained (YahyaFarooqi/AntiGEM): Fatty acid synthesis
Organism: Bacillus subtilis subsp. subtilis str. 168
7 reactions and 9 genes.
The model file names no subsystems; reactions are grouped by the subsystem or pathway that their identifiers have in BiGG, VMH, KEGG or MetaCyc, so a group may be only a fragment of its pathway.

1. B-ketoacyl synthetase (Iso-C14:0) (KAS1), EC 2.3.1.41
   14 H+ + Isobutyryl-CoA + 5 Malonyl CoA + 10 NADPH => 5 CO2 + 6 CoA + Fatty acid (Iso-C14:0) + 4 H2O + 10 NADP+  (cytosol)
   Genes: (fabD and fabF and fabG and fabHA and fabI and ycsD) or (fabD and fabF and fabG and fabHB and fabL and fabZ)
   MetaNetX MNXR100907

2. B-ketoacyl synthetase (octadecanoate) (KAS13), EC 2.3.1.41
   Acetyl-CoA + 23 H+ + 8 Malonyl CoA + 16 NADPH => 8 CO2 + 9 CoA + 7 H2O + 16 NADP+ + Octadecanoate (n-C18:0)  (cytosol)
   Genes: (fabD and fabF and fabG and fabHA and fabI and ycsD) or (fabD and fabF and fabG and fabHB and fabL and fabZ)
   MetaNetX MNXR100911

3. B-ketoacyl synthetase (Iso-C15:0) (KAS3), EC 2.3.1.41
   14 H+ + Isovaleryl-CoA + 5 Malonyl CoA + 10 NADPH => 5 CO2 + 6 CoA + Fatty acid (Iso-C15:0) + 4 H2O + 10 NADP+  (cytosol)
   Genes: (fabD and fabF and fabG and fabHB and fabL and fabZ) or (fabD and fabF and fabG and fabHA and fabI and ycsD)
   MetaNetX MNXR100919

4. B-ketoacyl synthetase (Anteiso-C15:0) (KAS4), EC 2.3.1.41
   2-Methylbutanoyl-CoA + 14 H+ + 5 Malonyl CoA + 10 NADPH => 5 CO2 + 6 CoA + Fatty acid (Anteiso-C15:0) + 4 H2O + 10 NADP+  (cytosol)
   Genes: (fabD and fabF and fabG and fabHA and fabI and ycsD) or (fabD and fabF and fabG and fabHB and fabL and fabZ)
   MetaNetX MNXR100920

5. B-ketoacyl synthetase (Iso-C16:0) (KAS6), EC 2.3.1.41
   17 H+ + Isobutyryl-CoA + 6 Malonyl CoA + 12 NADPH => 6 CO2 + 7 CoA + Fatty acid (iso-C16:0) + 5 H2O + 12 NADP+  (cytosol)
   Genes: (fabD and fabF and fabG and fabHA and fabI and ycsD) or (fabD and fabF and fabG and fabHB and fabL and fabZ)
   MetaNetX MNXR100922

6. B-ketoacyl synthetase (Iso-C17:0) (KAS11), EC 2.3.1.41
   17 H+ + Isovaleryl-CoA + 6 Malonyl CoA + 12 NADPH => 6 CO2 + 7 CoA + Fatty acid (Iso-C17:0) + 5 H2O + 12 NADP+  (cytosol)
   Genes: (fabD and fabF and fabG and fabHA and fabI and ycsD) or (fabD and fabF and fabG and fabHB and fabL and fabZ)
   MetaNetX MNXR100909

7. B-ketoacyl synthetase (Anteiso-C17:0) (KAS12), EC 2.3.1.41
   2-Methylbutanoyl-CoA + 17 H+ + 6 Malonyl CoA + 12 NADPH => 6 CO2 + 7 CoA + Fatty acid (Anteiso-C17:0) + 5 H2O + 12 NADP+  (cytosol)
   Genes: (fabD and fabF and fabG and fabI and ycsD) or (fabD and fabF and fabG and fabHB and fabL and fabZ)
   MetaNetX MNXR100910

Genes: fabD, fabF, fabG, fabHA, fabI, ycsD, fabHB, fabL, fabZ